# Biosynthesis of secondary metabolites - Paracoccus aminovorans (part 1 of 2)
KEGG pathway pamn01110
Organism: Paracoccus aminovorans (Prokaryotes > Bacteria > Alphaproteobacteria > Paracoccus)
Genes are placed on KEGG's reference pathway by orthology. The organism may not use every step.
Class: Pathway map

Valine/isoleucine biosynthesis, pyruvate => valine / 2-oxobutanoate => isoleucine (module M00019, complete in this genome)
1. Pyruvate <=> (S)-2-Acetolactate. (S)-2-Acetolactate + CO2 <=> 2 Pyruvate (R00226, EC 2.2.1.6). Catalysed by acetolactate synthase I/II/III large subunit: JCM7685_0510, ilvB (JCM7685_0939); acetolactate synthase I/III small subunit: ilvH (JCM7685_0938).
2. (S)-2-Acetolactate <=> 3-Hydroxy-3-methyl-2-oxobutanoic acid (R05071, EC 1.1.1.86). Catalysed by ketol-acid reductoisomerase: ilvC (JCM7685_1328).
3. 3-Hydroxy-3-methyl-2-oxobutanoic acid <=> (R)-2,3-Dihydroxy-3-methylbutanoate. (R)-2,3-Dihydroxy-3-methylbutanoate + NADP+ <=> 3-Hydroxy-3-methyl-2-oxobutanoic acid + NADPH + H+ (R04440, EC 1.1.1.86). Catalysed by ketol-acid reductoisomerase: ilvC.
  Alternative to steps 2-3: (S)-2-Acetolactate => (R)-2,3-Dihydroxy-3-methylbutanoate. (R)-2,3-Dihydroxy-3-methylbutanoate + NADP+ <=> (S)-2-Acetolactate + NADPH + H+ (R04439, EC 1.1.1.86). Catalysed by ketol-acid reductoisomerase: ilvC.
4. (R)-2,3-Dihydroxy-3-methylbutanoate <=> 3-Methyl-2-oxobutanoic acid. (R)-2,3-Dihydroxy-3-methylbutanoate <=> 3-Methyl-2-oxobutanoic acid + H2O (R04441, EC 4.2.1.9). Catalysed by dihydroxy-acid dehydratase: pAMV3p0021.
5. 3-Methyl-2-oxobutanoic acid <=> L-Valine. L-Valine + 2-Oxoglutarate <=> 3-Methyl-2-oxobutanoic acid + L-Glutamate (R01214, EC 2.6.1.42). Catalysed by branched-chain amino acid aminotransferase: ilvE (JCM7685_0307).
6. New starting compound: 2-Oxobutanoate <=> (S)-2-Aceto-2-hydroxybutanoate. Pyruvate + 2-Oxobutanoate <=> (S)-2-Aceto-2-hydroxybutanoate + CO2 (R08648, EC 2.2.1.6). Catalysed by acetolactate synthase I/II/III large subunit: JCM7685_0510, ilvB; acetolactate synthase I/III small subunit: ilvH.
7. (S)-2-Aceto-2-hydroxybutanoate <=> (R)-3-Hydroxy-3-methyl-2-oxopentanoate (R05069, EC 1.1.1.86). Catalysed by ketol-acid reductoisomerase: ilvC.
8. (R)-3-Hydroxy-3-methyl-2-oxopentanoate <=> (R)-2,3-Dihydroxy-3-methylpentanoate. (R)-2,3-Dihydroxy-3-methylpentanoate + NADP+ <=> (R)-3-Hydroxy-3-methyl-2-oxopentanoate + NADPH + H+ (R05068, EC 1.1.1.86). Catalysed by ketol-acid reductoisomerase: ilvC.
9. (R)-2,3-Dihydroxy-3-methylpentanoate <=> (S)-3-Methyl-2-oxopentanoic acid. (R)-2,3-Dihydroxy-3-methylpentanoate <=> (S)-3-Methyl-2-oxopentanoic acid + H2O (R05070, EC 4.2.1.9). Catalysed by dihydroxy-acid dehydratase: pAMV3p0021.
10. (S)-3-Methyl-2-oxopentanoic acid <=> L-Isoleucine. L-Isoleucine + 2-Oxoglutarate <=> (S)-3-Methyl-2-oxopentanoic acid + L-Glutamate (R02199, EC 2.6.1.42). Catalysed by branched-chain amino acid aminotransferase: ilvE.

Shikimate pathway, phosphoenolpyruvate + erythrose-4P => chorismate (module M00022, complete in this genome)
1. Phosphoenolpyruvate + D-Erythrose 4-phosphate <=> 2-Dehydro-3-deoxy-D-arabino-heptonate 7-phosphate. Phosphoenolpyruvate + D-Erythrose 4-phosphate + H2O <=> 2-Dehydro-3-deoxy-D-arabino-heptonate 7-phosphate + Orthophosphate (R01826, EC 2.5.1.54). Catalysed by 3-deoxy-7-phosphoheptulonate synthase: JCM7685_1489.
2. 2-Dehydro-3-deoxy-D-arabino-heptonate 7-phosphate <=> 3-Dehydroquinate. 2-Dehydro-3-deoxy-D-arabino-heptonate 7-phosphate <=> 3-Dehydroquinate + Orthophosphate (R03083, EC 4.2.3.4). Catalysed by 3-dehydroquinate synthase: aroB (JCM7685_1764).
3. 3-Dehydroquinate <=> 3-Dehydroshikimate. 3-Dehydroquinate <=> 3-Dehydroshikimate + H2O (R03084, EC 4.2.1.10). Catalysed by 3-dehydroquinate dehydratase II: aroQ1 (JCM7685_0170), aroQ3 (JCM7685_1648).
4. 3-Dehydroshikimate <=> Shikimate. Shikimate + NADP+ <=> 3-Dehydroshikimate + NADPH + H+ (R02413, EC 1.1.1.25). Catalysed by shikimate dehydrogenase: aroE (JCM7685_0379).
5. Shikimate <=> Shikimate 3-phosphate. ATP + Shikimate <=> ADP + Shikimate 3-phosphate (R02412, EC 2.7.1.71). Catalysed by shikimate kinase: JCM7685_1765.
6. Shikimate 3-phosphate <=> 5-O-(1-Carboxyvinyl)-3-phosphoshikimate. Phosphoenolpyruvate + Shikimate 3-phosphate <=> Orthophosphate + 5-O-(1-Carboxyvinyl)-3-phosphoshikimate (R03460, EC 2.5.1.19). Catalysed by 3-phosphoshikimate 1-carboxyvinyltransferase: aroA (JCM7685_0879).
7. 5-O-(1-Carboxyvinyl)-3-phosphoshikimate <=> Chorismate. 5-O-(1-Carboxyvinyl)-3-phosphoshikimate <=> Chorismate + Orthophosphate (R01714, EC 4.2.3.5). Catalysed by chorismate synthase: JCM7685_1264.

Tryptophan biosynthesis, chorismate => tryptophan (module M00023, complete in this genome)
1. Chorismate <=> Anthranilate. Chorismate + Ammonia <=> Anthranilate + Pyruvate + H2O (R00985, EC 4.1.3.27). Catalysed by anthranilate synthase component I: trpE (JCM7685_0972); anthranilate synthase component II: trpG (JCM7685_0968). Alternatively: Chorismate + L-Glutamine <=> Anthranilate + Pyruvate + L-Glutamate (R00986, EC 4.1.3.27). Catalysed by anthranilate synthase component I: trpE; anthranilate synthase component II: trpG.
2. Anthranilate <=> N-(5-Phospho-D-ribosyl)anthranilate. N-(5-Phospho-D-ribosyl)anthranilate + Diphosphate <=> Anthranilate + 5-Phospho-alpha-D-ribose 1-diphosphate (R01073, EC 2.4.2.18). Catalysed by anthranilate phosphoribosyltransferase: trpD (JCM7685_0967).
3. N-(5-Phospho-D-ribosyl)anthranilate <=> 1-(2-Carboxyphenylamino)-1-deoxy-D-ribulose 5-phosphate (R03509, EC 5.3.1.24). Catalysed by phosphoribosylanthranilate isomerase: trpF (JCM7685_1994).
4. 1-(2-Carboxyphenylamino)-1-deoxy-D-ribulose 5-phosphate <=> Indoleglycerol phosphate. 1-(2-Carboxyphenylamino)-1-deoxy-D-ribulose 5-phosphate <=> Indoleglycerol phosphate + CO2 + H2O (R03508, EC 4.1.1.48). Catalysed by indole-3-glycerol phosphate synthase: trpC (JCM7685_0965).
5. Indoleglycerol phosphate <=> L-Tryptophan. L-Serine + Indoleglycerol phosphate <=> L-Tryptophan + D-Glyceraldehyde 3-phosphate + H2O (R02722, EC 4.2.1.20). Catalysed by tryptophan synthase alpha chain: trpA (pAMV3p0272); tryptophan synthase beta chain: trpB (JCM7685_1992).

Glyoxylate cycle (module M00012, complete in this genome)
1. Acetyl-CoA + Oxaloacetate <=> Citrate. Citrate + CoA <=> Acetyl-CoA + H2O + Oxaloacetate (R00351, EC 2.3.3.1, 2.3.3.5). Catalysed by citrate synthase: gltA (JCM7685_1508); 2-methylcitrate synthase: prpC (pAMV1p0005).
2. Citrate <=> cis-Aconitate. Citrate <=> cis-Aconitate + H2O (R01325, EC 4.2.1.3). Catalysed by aconitate hydratase: acnA (JCM7685_1295).
3. cis-Aconitate <=> Isocitrate. Isocitrate <=> cis-Aconitate + H2O (R01900, EC 4.2.1.3). Catalysed by aconitate hydratase: acnA.
4. Isocitrate <=> Glyoxylate. Isocitrate <=> Succinate + Glyoxylate (R00479, EC 4.1.3.1). Catalysed by isocitrate/methylisocitrate lyase: aceA (pAMV1p0017).
5. Acetyl-CoA + Glyoxylate <=> (S)-Malate. (S)-Malate + CoA <=> Acetyl-CoA + H2O + Glyoxylate (R00472, EC 2.3.3.9). Catalysed by malate synthase: JCM7685_1847, aceB (pAMV1p0018).
6. (S)-Malate <=> Oxaloacetate. (S)-Malate + NAD+ <=> Oxaloacetate + NADH + H+ (R00342, EC 1.1.1.37). Catalysed by malate dehydrogenase: mdh (JCM7685_2546).

Leucine biosynthesis, 2-oxoisovalerate => 2-oxoisocaproate (module M00432, complete in this genome)
1. 3-Methyl-2-oxobutanoic acid + Acetyl-CoA <=> alpha-Isopropylmalate. alpha-Isopropylmalate + CoA <=> Acetyl-CoA + 3-Methyl-2-oxobutanoic acid + H2O (R01213, EC 2.3.3.13). Catalysed by 2-isopropylmalate synthase: leuA1 (JCM7685_1830), JCM7685_1858, leuA3 (JCM7685_2388).
2. alpha-Isopropylmalate <=> (2R,3S)-3-Isopropylmalate. alpha-Isopropylmalate <=> 2-Isopropylmaleate + H2O (R03968, EC 4.2.1.33). Catalysed by 3-isopropylmalate/(R)-2-methylmalate dehydratase large subunit: leuC (JCM7685_0447); 3-isopropylmalate/(R)-2-methylmalate dehydratase small subunit: leuD (JCM7685_0445). Then: (2R,3S)-3-Isopropylmalate <=> 2-Isopropylmaleate + H2O (R04001, EC 4.2.1.33). Catalysed by 3-isopropylmalate/(R)-2-methylmalate dehydratase large subunit: leuC; 3-isopropylmalate/(R)-2-methylmalate dehydratase small subunit: leuD.
3. (2R,3S)-3-Isopropylmalate => 4-Methyl-2-oxopentanoate. (2R,3S)-3-Isopropylmalate + NAD+ <=> (2S)-2-Isopropyl-3-oxosuccinate + NADH + H+ (R04426, EC 1.1.1.85). Catalysed by 3-isopropylmalate dehydrogenase: leuB (JCM7685_0613). Then: 4-Methyl-2-oxopentanoate + CO2 <=> (2S)-2-Isopropyl-3-oxosuccinate (R01652). Non-enzymatic.

dTDP-L-Rha biosynthesis, Glc-1P => dTDP-L-Rha (module M00793, complete in this genome)
1. D-Glucose 1-phosphate <=> dTDP-glucose. dTTP + D-Glucose 1-phosphate <=> Diphosphate + dTDP-glucose (R02328, EC 2.7.7.24). Catalysed by glucose-1-phosphate thymidylyltransferase: JCM7685_2606.
2. dTDP-glucose <=> dTDP-4-oxo-6-deoxy-D-glucose. dTDP-glucose <=> dTDP-4-oxo-6-deoxy-D-glucose + H2O (R06513, EC 4.2.1.46). Catalysed by dTDP-glucose 4,6-dehydratase: rfbB (JCM7685_2608).
3. dTDP-4-oxo-6-deoxy-D-glucose <=> dTDP-4-dehydro-beta-L-rhamnose (R06514, EC 5.1.3.13). Catalysed by dTDP-4-dehydrorhamnose 3,5-epimerase: JCM7685_2609.
4. dTDP-4-dehydro-beta-L-rhamnose <=> dTDP-L-rhamnose. dTDP-L-rhamnose + NADP+ <=> dTDP-4-dehydro-beta-L-rhamnose + NADPH + H+ (R02777, EC 1.1.1.133). Catalysed by dTDP-4-dehydrorhamnose reductase: rfbD (JCM7685_2607).

Cysteine biosynthesis, serine => cysteine (module M00021, complete in this genome)
1. L-Serine <=> O-Acetyl-L-serine. L-Serine + Acetyl-CoA <=> O-Acetyl-L-serine + CoA (R00586, EC 2.3.1.30). Catalysed by serine O-acetyltransferase: cysE (JCM7685_1034), JCM7685_1754.
2. O-Acetyl-L-serine + Hydrogen sulfide <=> L-Cysteine. O-Acetyl-L-serine + Hydrogen sulfide <=> L-Cysteine + Acetate (R00897, EC 2.5.1.47). Catalysed by cysteine synthase: JCM7685_1427, pAMV1p0075.

Histidine biosynthesis, PRPP => histidine (module M00026, partly present)
1. 5-Phospho-alpha-D-ribose 1-diphosphate <=> 1-(5-Phospho-D-ribosyl)-ATP. 1-(5-Phospho-D-ribosyl)-ATP + Diphosphate <=> ATP + 5-Phospho-alpha-D-ribose 1-diphosphate (R01071, EC 2.4.2.17). Catalysed by ATP phosphoribosyltransferase: hisG (JCM7685_1208); ATP phosphoribosyltransferase regulatory subunit: hisZ (JCM7685_1207).
2. 1-(5-Phospho-D-ribosyl)-ATP <=> Phosphoribosyl-AMP. 1-(5-Phospho-D-ribosyl)-ATP + H2O <=> Phosphoribosyl-AMP + Diphosphate (R04035, EC 3.6.1.31). Catalysed by phosphoribosyl-ATP pyrophosphohydrolase: JCM7685_1248.
3. Phosphoribosyl-AMP <=> 5-(5-Phospho-D-ribosylaminoformimino)-1-(5-phosphoribosyl)-imidazole-4-carboxamide. Phosphoribosyl-AMP + H2O <=> 5-(5-Phospho-D-ribosylaminoformimino)-1-(5-phosphoribosyl)-imidazole-4-carboxamide (R04037, EC 3.5.4.19). Catalysed by phosphoribosyl-AMP cyclohydrolase: hisI (JCM7685_1878).
4. 5-(5-Phospho-D-ribosylaminoformimino)-1-(5-phosphoribosyl)-imidazole-4-carboxamide <=> N-(5'-Phospho-D-1'-ribulosylformimino)-5-amino-1-(5''-phospho-D-ribosyl)-4-imidazolecarboxamide (R04640, EC 5.3.1.16). Catalysed by phosphoribosylformimino-5-aminoimidazole carboxamide ribotide isomerase: hisA (JCM7685_1250).
5. N-(5'-Phospho-D-1'-ribulosylformimino)-5-amino-1-(5''-phospho-D-ribosyl)-4-imidazolecarboxamide <=> D-erythro-1-(Imidazol-4-yl)glycerol 3-phosphate. N-(5'-Phospho-D-1'-ribulosylformimino)-5-amino-1-(5''-phospho-D-ribosyl)-4-imidazolecarboxamide + L-Glutamine <=> D-erythro-1-(Imidazol-4-yl)glycerol 3-phosphate + 1-(5'-Phosphoribosyl)-5-amino-4-imidazolecarboxamide + L-Glutamate (R04558, EC 4.3.2.10). Catalysed by imidazole glycerol-phosphate synthase subunit HisF: hisF (JCM7685_1249); imidazole glycerol-phosphate synthase subunit HisH: hisH (JCM7685_1252).
6. D-erythro-1-(Imidazol-4-yl)glycerol 3-phosphate <=> 3-(Imidazol-4-yl)-2-oxopropyl phosphate. D-erythro-1-(Imidazol-4-yl)glycerol 3-phosphate <=> 3-(Imidazol-4-yl)-2-oxopropyl phosphate + H2O (R03457, EC 4.2.1.19). Catalysed by imidazoleglycerol-phosphate dehydratase: hisB (JCM7685_1253).
7. 3-(Imidazol-4-yl)-2-oxopropyl phosphate <=> L-Histidinol phosphate. L-Histidinol phosphate + 2-Oxoglutarate <=> 3-(Imidazol-4-yl)-2-oxopropyl phosphate + L-Glutamate (R03243, EC 2.6.1.9). Catalysed by histidinol-phosphate aminotransferase: JCM7685_0531, hisC (JCM7685_1775).
8. L-Histidinol phosphate <=> L-Histidinol. Reaction R03013. No gene is listed for this step.
9. L-Histidinol <=> L-Histidinal. L-Histidinol + NAD+ <=> L-Histidinal + NADH + H+ (R03012, EC 1.1.1.23). Catalysed by histidinol dehydrogenase: hisD (JCM7685_2109).
10. L-Histidinal <=> L-Histidine. L-Histidinal + H2O + NAD+ <=> L-Histidine + NADH + H+ (R01163, EC 1.1.1.23). Catalysed by histidinol dehydrogenase: hisD.

Riboflavin biosynthesis, plants and bacteria, GTP => riboflavin/FMN/FAD (module M00125, partly present)
1. GTP <=> 2,5-Diamino-6-(5-phospho-D-ribosylamino)pyrimidin-4(3H)-one. GTP + 4 H2O <=> Formate + 2,5-Diamino-6-(5-phospho-D-ribosylamino)pyrimidin-4(3H)-one + 2 Orthophosphate (R00425, EC 3.5.4.25). Catalysed by GTP cyclohydrolase II: ribA (JCM7685_2838); 3,4-dihydroxy 2-butanone 4-phosphate synthase / GTP cyclohydrolase II: ribB (JCM7685_1521).
2. 2,5-Diamino-6-(5-phospho-D-ribosylamino)pyrimidin-4(3H)-one <=> 5-Amino-6-(5'-phosphoribosylamino)uracil. 2,5-Diamino-6-(5-phospho-D-ribosylamino)pyrimidin-4(3H)-one + H2O <=> 5-Amino-6-(5'-phosphoribosylamino)uracil + Ammonia (R03459, EC 3.5.4.26). Catalysed by diaminohydroxyphosphoribosylaminopyrimidine deaminase / 5-amino-6-(5-phosphoribosylamino)uracil reductase: ribD (JCM7685_1516).
3. 5-Amino-6-(5'-phosphoribosylamino)uracil <=> 5-Amino-6-(5'-phospho-D-ribitylamino)uracil. 5-Amino-6-(5'-phospho-D-ribitylamino)uracil + NADP+ <=> 5-Amino-6-(5'-phosphoribosylamino)uracil + NADPH + H+ (R03458, EC 1.1.1.193). Catalysed by diaminohydroxyphosphoribosylaminopyrimidine deaminase / 5-amino-6-(5-phosphoribosylamino)uracil reductase: ribD.
4. 5-Amino-6-(5'-phospho-D-ribitylamino)uracil <=> 5-Amino-6-(1-D-ribitylamino)uracil. Reaction R07280. No gene is listed for this step.
5. New starting compound: D-Ribulose 5-phosphate <=> L-3,4-Dihydroxybutan-2-one 4-phosphate. D-Ribulose 5-phosphate <=> L-3,4-Dihydroxybutan-2-one 4-phosphate + Formate (R07281, EC 4.1.99.12). Catalysed by 3,4-dihydroxy 2-butanone 4-phosphate synthase / GTP cyclohydrolase II: ribB.
6. 5-Amino-6-(1-D-ribitylamino)uracil + L-3,4-Dihydroxybutan-2-one 4-phosphate <=> 6,7-Dimethyl-8-(D-ribityl)lumazine. 5-Amino-6-(1-D-ribitylamino)uracil + L-3,4-Dihydroxybutan-2-one 4-phosphate <=> 6,7-Dimethyl-8-(D-ribityl)lumazine + 2 H2O + Orthophosphate (R04457, EC 2.5.1.78). Catalysed by 6,7-dimethyl-8-ribityllumazine synthase: JCM7685_1197, ribH (JCM7685_1522).
7. 6,7-Dimethyl-8-(D-ribityl)lumazine <=> Riboflavin. 2 6,7-Dimethyl-8-(D-ribityl)lumazine <=> Riboflavin + 5-Amino-6-(1-D-ribitylamino)uracil (R00066, EC 2.5.1.9). Catalysed by riboflavin synthase: JCM7685_1520.
8. Riboflavin <=> FMN. ATP + Riboflavin <=> ADP + FMN (R00549, EC 2.7.1.26). Catalysed by riboflavin kinase / FMN adenylyltransferase: JCM7685_1557.
9. FMN <=> FAD. ATP + FMN <=> Diphosphate + FAD (R00161, EC 2.7.7.2). Catalysed by riboflavin kinase / FMN adenylyltransferase: JCM7685_1557.

Heme biosynthesis, plants and bacteria, glutamate => heme (module M00121, partly present)
1. L-Glutamate <=> L-Glutamyl-tRNA(Glu). tRNA(Glu) + L-Glutamate + ATP <=> L-Glutamyl-tRNA(Glu) + Diphosphate + AMP (R05578, EC 6.1.1.17). Catalysed by glutamyl-tRNA synthetase: gltX1 (JCM7685_1509), gltX3 (JCM7685_2303).
2. L-Glutamyl-tRNA(Glu) <=> (S)-4-Amino-5-oxopentanoate. Reaction R04109. No gene is listed for this step.
3. (S)-4-Amino-5-oxopentanoate <=> 5-Aminolevulinate. Reaction R02272. No gene is listed for this step.
4. 5-Aminolevulinate <=> Porphobilinogen. 2 5-Aminolevulinate <=> Porphobilinogen + 2 H2O (R00036, EC 4.2.1.24). Catalysed by porphobilinogen synthase: hemB (JCM7685_1924).
5. Porphobilinogen <=> Hydroxymethylbilane. 4 Porphobilinogen + H2O <=> Hydroxymethylbilane + 4 Ammonia (R00084, EC 2.5.1.61). Catalysed by hydroxymethylbilane synthase: hemC (JCM7685_2180).
6. Hydroxymethylbilane <=> Uroporphyrinogen III. Hydroxymethylbilane <=> Uroporphyrinogen III + H2O (R03165, EC 4.2.1.75). Catalysed by uroporphyrinogen-III synthase: JCM7685_0816.
7. Uroporphyrinogen III <=> Coproporphyrinogen III. Uroporphyrinogen III <=> Coproporphyrinogen III + 4 CO2 (R03197, EC 4.1.1.37). Catalysed by uroporphyrinogen decarboxylase: hemE (JCM7685_2181).
8. Coproporphyrinogen III <=> Protoporphyrinogen IX. Coproporphyrinogen III + Oxygen <=> Protoporphyrinogen IX + 2 CO2 + 2 H2O (R03220, EC 1.3.3.3). Catalysed by coproporphyrinogen III oxidase: hemF (JCM7685_2018). Alternatively: Coproporphyrinogen III + 2 S-Adenosyl-L-methionine <=> Protoporphyrinogen IX + 2 CO2 + 2 L-Methionine + 2 5'-Deoxyadenosine (R06895, EC 1.3.98.3). Catalysed by oxygen-independent coproporphyrinogen III oxidase: JCM7685_2034.
9. Protoporphyrinogen IX => Protoporphyrin. Protoporphyrinogen IX + 3 Acceptor <=> Protoporphyrin + 3 Reduced acceptor (R12605, EC 1.3.99.-). Catalysed by protoporphyrinogen IX oxidase: JCM7685_0215.
10. Protoporphyrin <=> Heme. Protoporphyrin + Fe2+ <=> Heme + 2 H+ (R00310, EC 4.98.1.1). Catalysed by protoporphyrin/coproporphyrin ferrochelatase: hemH (JCM7685_0327).

C5 isoprenoid biosynthesis, non-mevalonate pathway (module M00096, partly present)
1. D-Glyceraldehyde 3-phosphate + Pyruvate <=> 1-Deoxy-D-xylulose 5-phosphate. Pyruvate + D-Glyceraldehyde 3-phosphate <=> 1-Deoxy-D-xylulose 5-phosphate + CO2 (R05636, EC 2.2.1.7). Catalysed by 1-deoxy-D-xylulose-5-phosphate synthase: dxs (JCM7685_2785).
2. 1-Deoxy-D-xylulose 5-phosphate <=> 2-C-Methyl-D-erythritol 4-phosphate. 2-C-Methyl-D-erythritol 4-phosphate + NADP+ <=> 1-Deoxy-D-xylulose 5-phosphate + NADPH + H+ (R05688, EC 1.1.1.267). Catalysed by 1-deoxy-D-xylulose-5-phosphate reductoisomerase: dxr (JCM7685_1614).
3. 2-C-Methyl-D-erythritol 4-phosphate <=> 4-(Cytidine 5'-diphospho)-2-C-methyl-D-erythritol. 2-C-Methyl-D-erythritol 4-phosphate + CTP <=> 4-(Cytidine 5'-diphospho)-2-C-methyl-D-erythritol + Diphosphate (R05633, EC 2.7.7.60). Catalysed by 2-C-methyl-D-erythritol 4-phosphate cytidylyltransferase / 2-C-methyl-D-erythritol 2,4-cyclodiphosphate synthase: JCM7685_1562.
4. 4-(Cytidine 5'-diphospho)-2-C-methyl-D-erythritol <=> 2-Phospho-4-(cytidine 5'-diphospho)-2-C-methyl-D-erythritol. 4-(Cytidine 5'-diphospho)-2-C-methyl-D-erythritol + ATP <=> 2-Phospho-4-(cytidine 5'-diphospho)-2-C-methyl-D-erythritol + ADP (R05634, EC 2.7.1.148). Catalysed by 4-diphosphocytidyl-2-C-methyl-D-erythritol kinase: ispE (JCM7685_2763).
5. 2-Phospho-4-(cytidine 5'-diphospho)-2-C-methyl-D-erythritol <=> 2-C-Methyl-D-erythritol 2,4-cyclodiphosphate. 2-Phospho-4-(cytidine 5'-diphospho)-2-C-methyl-D-erythritol <=> 2-C-Methyl-D-erythritol 2,4-cyclodiphosphate + CMP (R05637, EC 4.6.1.12). Catalysed by 2-C-methyl-D-erythritol 4-phosphate cytidylyltransferase / 2-C-methyl-D-erythritol 2,4-cyclodiphosphate synthase: JCM7685_1562.
6. 2-C-Methyl-D-erythritol 2,4-cyclodiphosphate <=> 1-Hydroxy-2-methyl-2-butenyl 4-diphosphate. 2-C-Methyl-D-erythritol 2,4-cyclodiphosphate + 2 Reduced ferredoxin <=> 1-Hydroxy-2-methyl-2-butenyl 4-diphosphate + H2O + 2 Oxidized ferredoxin (R08689, EC 1.17.7.1). Catalysed by (E)-4-hydroxy-3-methylbut-2-enyl-diphosphate synthase: ispG (JCM7685_1354). Alternatively: 1-Hydroxy-2-methyl-2-butenyl 4-diphosphate + H2O + Oxidized flavodoxin <=> 2-C-Methyl-D-erythritol 2,4-cyclodiphosphate + Reduced flavodoxin (R10859, EC 1.17.7.3). Catalysed by (E)-4-hydroxy-3-methylbut-2-enyl-diphosphate synthase: ispG.
7. 1-Hydroxy-2-methyl-2-butenyl 4-diphosphate <=> Isopentenyl diphosphate. 1-Hydroxy-2-methyl-2-butenyl 4-diphosphate + 2 Reduced ferredoxin + 2 H+ <=> Isopentenyl diphosphate + 2 Oxidized ferredoxin + H2O (R05884, EC 1.17.7.4). Catalysed by 4-hydroxy-3-methylbut-2-en-1-yl diphosphate reductase: ispH (JCM7685_2189).
8. Isopentenyl diphosphate <=> Dimethylallyl diphosphate. Reaction R01123. No gene is listed for this step.

Photorespiration (module M00532, partly present)
1. D-Ribulose 1,5-bisphosphate <=> 2-Phosphoglycolate + 3-Phospho-D-glycerate. Reaction R03140. No gene is listed for this step.
2. 2-Phosphoglycolate <=> Glycolate. 2-Phosphoglycolate + H2O <=> Glycolate + Orthophosphate (R01334, EC 3.1.3.18). Catalysed by phosphoglycolate phosphatase: JCM7685_1643, gph (JCM7685_2486), JCM7685_2691.
3. Glycolate + Oxygen <=> Glyoxylate + Hydrogen peroxide. Reaction R00475. No gene is listed for this step.
4. Hydrogen peroxide <=> Oxygen. 2 Hydrogen peroxide <=> Oxygen + 2 H2O (R00009, EC 1.11.1.6). Catalysed by catalase: katE (pAMV1p0141).
5. From the product of step 3: Glyoxylate + L-Glutamate <=> 2-Oxoglutarate + Glycine. Glycine + 2-Oxoglutarate <=> Glyoxylate + L-Glutamate (R00372, EC 2.6.1.44). Catalysed by alanine-glyoxylate transaminase / serine-glyoxylate transaminase / serine-pyruvate transaminase: JCM7685_0581, JCM7685_1476.
  Alternative to step 5: Glyoxylate => Glycine. L-Alanine + Glyoxylate <=> Pyruvate + Glycine (R00369, EC 2.6.1.44). Catalysed by alanine-glyoxylate transaminase / serine-glyoxylate transaminase / serine-pyruvate transaminase: JCM7685_0581, JCM7685_1476.
6. Glycine <=> L-Serine. 5,10-Methylenetetrahydrofolate + Glycine + H2O <=> Tetrahydrofolate + L-Serine (R00945, EC 2.1.2.1). Catalysed by glycine hydroxymethyltransferase: glyA (JCM7685_1189), glyA (pAMV1p0128).
7. L-Serine + Glyoxylate <=> Hydroxypyruvate + Glycine (R00588, EC 2.6.1.45). Catalysed by alanine-glyoxylate transaminase / serine-glyoxylate transaminase / serine-pyruvate transaminase: JCM7685_0581, JCM7685_1476.
8. Hydroxypyruvate <=> D-Glycerate. D-Glycerate + NAD+ <=> Hydroxypyruvate + NADH + H+ (R01388, EC 1.1.1.26, 1.1.1.81). Catalysed by glyoxylate reductase: JCM7685_2087; glyoxylate/hydroxypyruvate reductase: JCM7685_1837. Alternatively: D-Glycerate + NADP+ <=> Hydroxypyruvate + NADPH + H+ (R01392, EC 1.1.1.79, 1.1.1.81). Catalysed by glyoxylate/hydroxypyruvate reductase: JCM7685_1837.
9. D-Glycerate <=> 3-Phospho-D-glycerate. Reaction R01514. No gene is listed for this step.
10. From the product of step 7: Glycine <=> Ammonia. Glycine + Tetrahydrofolate + NAD+ <=> 5,10-Methylenetetrahydrofolate + Ammonia + CO2 + NADH + H+ (R01221, EC 1.4.1.27). Catalysed by glycine cleavage system P protein (glycine dehydrogenase): gcvP (JCM7685_2810); dihydrolipoyl dehydrogenase: lpd1 (JCM7685_2492), lpd3 (JCM7685_2556), pAMV3p0452; glycine cleavage system T protein (aminomethyltransferase): gcvT (JCM7685_2812), tmd (pAMV1p0113), dmmD (pAMV1p0115), pAMV3p0189; glycine cleavage system H protein: gcvH (JCM7685_2811).

Lysine biosynthesis, DAP aminotransferase pathway, aspartate => lysine (module M00527, partly present)
1. L-Aspartate <=> 4-Phospho-L-aspartate. ATP + L-Aspartate <=> ADP + 4-Phospho-L-aspartate (R00480, EC 2.7.2.4). Catalysed by aspartate kinase: lysC (JCM7685_2321).
2. 4-Phospho-L-aspartate <=> L-Aspartate 4-semialdehyde. L-Aspartate 4-semialdehyde + Orthophosphate + NADP+ <=> 4-Phospho-L-aspartate + NADPH + H+ (R02291, EC 1.2.1.11). Catalysed by aspartate-semialdehyde dehydrogenase: asd (JCM7685_3013).
3. L-Aspartate 4-semialdehyde <=> (2S,4S)-4-Hydroxy-2,3,4,5-tetrahydrodipicolinate. L-Aspartate 4-semialdehyde + Pyruvate <=> (2S,4S)-4-Hydroxy-2,3,4,5-tetrahydrodipicolinate + H2O (R10147, EC 4.3.3.7). Catalysed by 4-hydroxy-tetrahydrodipicolinate synthase: JCM7685_0344, dapA1 (JCM7685_0567), dapA3 (JCM7685_2455), pAMV3p0577.
4. (2S,4S)-4-Hydroxy-2,3,4,5-tetrahydrodipicolinate <=> 2,3,4,5-Tetrahydrodipicolinate. 2,3,4,5-Tetrahydrodipicolinate + NAD+ + H2O <=> (2S,4S)-4-Hydroxy-2,3,4,5-tetrahydrodipicolinate + NADH + H+ (R04198, EC 1.17.1.8). Catalysed by 4-hydroxy-tetrahydrodipicolinate reductase: dapB (JCM7685_0366). Alternatively: 2,3,4,5-Tetrahydrodipicolinate + NADP+ + H2O <=> (2S,4S)-4-Hydroxy-2,3,4,5-tetrahydrodipicolinate + NADPH + H+ (R04199, EC 1.17.1.8). Catalysed by 4-hydroxy-tetrahydrodipicolinate reductase: dapB.
5. 2,3,4,5-Tetrahydrodipicolinate <=> LL-2,6-Diaminoheptanedioate. Reaction R07613. No gene is listed for this step.
6. LL-2,6-Diaminoheptanedioate <=> meso-2,6-Diaminoheptanedioate (R02735, EC 5.1.1.7). Catalysed by diaminopimelate epimerase: dapF (JCM7685_2790).
7. meso-2,6-Diaminoheptanedioate <=> L-Lysine. meso-2,6-Diaminoheptanedioate <=> L-Lysine + CO2 (R00451, EC 4.1.1.20). Catalysed by diaminopimelate decarboxylase: lysA (JCM7685_0792), JCM7685_1757.

Ubiquinone biosynthesis, O2-independent, prokaryotes, chorismate (+ polyprenyl-PP) => ubiquinol (module M00989, partly present)
1. Chorismate <=> 4-Hydroxybenzoate. Reaction R01302. No gene is listed for this step.
2. 4-Hydroxybenzoate + all-trans-Polyprenyl diphosphate <=> 4-Hydroxy-3-polyprenylbenzoate. all-trans-Polyprenyl diphosphate + 4-Hydroxybenzoate <=> 4-Hydroxy-3-polyprenylbenzoate + Diphosphate (R05000, EC 2.5.1.39). Catalysed by 4-hydroxybenzoate polyprenyltransferase: JCM7685_0502.
3. 4-Hydroxy-3-polyprenylbenzoate <=> 2-Polyprenylphenol. 2-Polyprenylphenol + CO2 <=> 4-Hydroxy-3-polyprenylbenzoate (R04985, EC 4.1.1.98). Catalysed by 4-hydroxy-3-polyprenylbenzoate decarboxylase: ubiD (pAMV3p0229); flavin prenyltransferase: pAMV3p0137, pAMV3p0230.
4. 2-Polyprenylphenol <=> 2-Polyprenyl-6-hydroxyphenol. 2-Polyprenylphenol + Prephenate + Acceptor <=> 2-Polyprenyl-6-hydroxyphenol + Phenylpyruvate + CO2 + Reduced acceptor (R13439, EC 1.97.1.15). Catalysed by 2-(all-trans-polyprenyl)phenol 6-hydroxylase (prephenate) UbiU: pAMV3p0227; 2-(all-trans-polyprenyl)phenol 6-hydroxylase (prephenate) UbiV: pAMV3p0226.
5. 2-Polyprenyl-6-hydroxyphenol <=> 2-Polyprenyl-6-methoxyphenol. 2-Polyprenyl-6-hydroxyphenol + S-Adenosyl-L-methionine <=> 2-Polyprenyl-6-methoxyphenol + S-Adenosyl-L-homocysteine (R08769, EC 2.1.1.222). Catalysed by 2-polyprenyl-6-hydroxyphenyl methylase / 3-demethylubiquinone-9 3-methyltransferase: JCM7685_0321.
6. 2-Polyprenyl-6-methoxyphenol <=> 2-Methoxy-6-all-trans-polyprenyl-1,4-benzoquinol. 2-Polyprenyl-6-methoxyphenol + Prephenate + Acceptor <=> 2-Methoxy-6-all-trans-polyprenyl-1,4-benzoquinol + Phenylpyruvate + CO2 + Reduced acceptor (R13440, EC 1.97.1.15). Catalysed by 2-(all-trans-polyprenyl)phenol 6-hydroxylase (prephenate) UbiU: pAMV3p0227; 2-(all-trans-polyprenyl)phenol 6-hydroxylase (prephenate) UbiV: pAMV3p0226.
7. 2-Methoxy-6-all-trans-polyprenyl-1,4-benzoquinol <=> 5-Methoxy-2-methyl-3-(all-trans-polyprenyl)benzene-1,4-diol. S-Adenosyl-L-methionine + 2-Methoxy-6-all-trans-polyprenyl-1,4-benzoquinol <=> S-Adenosyl-L-homocysteine + 5-Methoxy-2-methyl-3-(all-trans-polyprenyl)benzene-1,4-diol (R09737, EC 2.1.1.201). Catalysed by demethylmenaquinone methyltransferase / 2-methoxy-6-polyprenyl-1,4-benzoquinol methylase: ubiE (JCM7685_1093).
8. 5-Methoxy-2-methyl-3-(all-trans-polyprenyl)benzene-1,4-diol <=> 3-Demethylubiquinol. 5-Methoxy-2-methyl-3-(all-trans-polyprenyl)benzene-1,4-diol + Prephenate + Acceptor <=> 3-Demethylubiquinol + Phenylpyruvate + CO2 + Reduced acceptor (R13441, EC 1.97.1.15). Catalysed by 2-(all-trans-polyprenyl)phenol 6-hydroxylase (prephenate) UbiU: pAMV3p0227; 2-(all-trans-polyprenyl)phenol 6-hydroxylase (prephenate) UbiV: pAMV3p0226.
9. 3-Demethylubiquinol <=> Ubiquinol. S-Adenosyl-L-methionine + 3-Demethylubiquinol <=> S-Adenosyl-L-homocysteine + Ubiquinol (R12657, EC 2.1.1.64). Catalysed by 2-polyprenyl-6-hydroxyphenyl methylase / 3-demethylubiquinone-9 3-methyltransferase: JCM7685_0321.

Threonine biosynthesis, aspartate => homoserine => threonine (module M00018, partly present)
1. L-Aspartate <=> 4-Phospho-L-aspartate. Reaction R00480 (lysC), as in step 1 of module M00527.
2. 4-Phospho-L-aspartate <=> L-Aspartate 4-semialdehyde. Reaction R02291 (asd), as in step 2 of module M00527.
3. L-Aspartate 4-semialdehyde <=> L-Homoserine. L-Homoserine + NAD+ <=> L-Aspartate 4-semialdehyde + NADH + H+ (R01773, EC 1.1.1.3). Catalysed by homoserine dehydrogenase: JCM7685_1573. Alternatively: L-Homoserine + NADP+ <=> L-Aspartate 4-semialdehyde + NADPH + H+ (R01775, EC 1.1.1.3). Catalysed by homoserine dehydrogenase: JCM7685_1573.
4. L-Homoserine <=> O-Phospho-L-homoserine. Reaction R01771. No gene is listed for this step.
5. O-Phospho-L-homoserine <=> L-Threonine. O-Phospho-L-homoserine + H2O <=> L-Threonine + Orthophosphate (R01466, EC 4.2.3.1). Catalysed by threonine synthase: thrC (JCM7685_1280).

Ornithine-ammonia cycle (module M00978, partly present)
1. Ammonia <=> L-Glutamine. ATP + L-Glutamate + Ammonia <=> ADP + Orthophosphate + L-Glutamine (R00253, EC 6.3.1.2). Catalysed by glutamine synthetase: glnA (JCM7685_1149), JCM7685_1494, JCM7685_1794, gmaS (pAMV1p0109).
2. L-Glutamine <=> Carbamoyl phosphate. 2 ATP + L-Glutamine + HCO3- + H2O <=> 2 ADP + Orthophosphate + L-Glutamate + Carbamoyl phosphate (R00575, EC 6.3.5.5). Catalysed by carbamoyl-phosphate synthase large subunit: JCM7685_1262; carbamoyl-phosphate synthase small subunit: carA (JCM7685_0943).
3. Carbamoyl phosphate <=> L-Citrulline. Carbamoyl phosphate + L-Ornithine <=> Orthophosphate + L-Citrulline (R01398, EC 2.1.3.3). Catalysed by ornithine carbamoyltransferase: argF (JCM7685_0770).
4. L-Citrulline <=> N-(L-Arginino)succinate. ATP + L-Citrulline + L-Aspartate <=> AMP + Diphosphate + N-(L-Arginino)succinate (R01954, EC 6.3.4.5). Catalysed by argininosuccinate synthase: argG (JCM7685_0714).
5. N-(L-Arginino)succinate <=> L-Arginine. N-(L-Arginino)succinate <=> Fumarate + L-Arginine (R01086, EC 4.3.2.1). Catalysed by argininosuccinate lyase: argH (JCM7685_0790).
6. L-Arginine <=> CO2 + Ammonia. Reaction R13308. No gene is listed for this step.

Trehalose biosynthesis, D-glucose-1P => trehalose (module M00565, partly present)
1. D-Glucose 1-phosphate <=> ADP-glucose. ATP + D-Glucose 1-phosphate <=> Diphosphate + ADP-glucose (R00948, EC 2.7.7.27). Catalysed by glucose-1-phosphate adenylyltransferase: glgC (JCM7685_1168).
2. ADP-glucose <=> Amylose. ADP-glucose + Amylose <=> ADP + Amylose (R02421, EC 2.4.1.21). Catalysed by starch synthase: glgA (JCM7685_1169).
3. Amylose <=> Starch (R02110, EC 2.4.1.18). Catalysed by 1,4-alpha-glucan branching enzyme: glgB (JCM7685_1167).
4. Starch <=> Maltodextrin. Starch + n H2O <=> (n+1) Maltodextrin (R11261, EC 3.2.1.68). Catalysed by isoamylase: glgX (JCM7685_1170).
5. Maltodextrin <=> 1-alpha-D-[(1->4)-alpha-D-Glucosyl](n-1)-alpha-D-glucopyranoside. Reaction R01824. No gene is listed for this step.
6. 1-alpha-D-[(1->4)-alpha-D-Glucosyl](n-1)-alpha-D-glucopyranoside <=> alpha,alpha-Trehalose. Reaction R11256. No gene is listed for this step.

Phenylalanine biosynthesis, chorismate => phenylpyruvate => phenylalanine (module M00024, partly present)
1. Chorismate <=> Prephenate (R01715, EC 5.4.99.5). Catalysed by chorismate mutase: JCM7685_2150.
2. Prephenate <=> Phenylpyruvate. Prephenate <=> Phenylpyruvate + H2O + CO2 (R01373, EC 4.2.1.51). Catalysed by prephenate dehydratase: JCM7685_2223.
3. Phenylpyruvate <=> L-Phenylalanine. L-Phenylalanine + 2-Oxoglutarate <=> Phenylpyruvate + L-Glutamate (R00694, EC 2.6.1.1, 2.6.1.9). Catalysed by aspartate aminotransferase: JCM7685_1953; aspartate aminotransferase: tyrB (JCM7685_0506); histidinol-phosphate aminotransferase: JCM7685_0531, hisC.

Pantothenate biosynthesis, valine/L-aspartate => pantothenate (module M00119, partly present)
1. L-Valine <=> 3-Methyl-2-oxobutanoic acid. Reaction R01214 (ilvE), as in step 5 of module M00019.
2. 3-Methyl-2-oxobutanoic acid <=> 2-Dehydropantoate. 5,10-Methylenetetrahydrofolate + 3-Methyl-2-oxobutanoic acid + H2O <=> Tetrahydrofolate + 2-Dehydropantoate (R01226, EC 2.1.2.11). Catalysed by 3-methyl-2-oxobutanoate hydroxymethyltransferase: panB (pAMV3p0311).
3. 2-Dehydropantoate <=> (R)-Pantoate. Reaction R02472. No gene is listed for this step.
4. New starting compound: L-Aspartate <=> beta-Alanine. Reaction R00489. No gene is listed for this step.
5. (R)-Pantoate + beta-Alanine <=> Pantothenate. ATP + (R)-Pantoate + beta-Alanine <=> AMP + Diphosphate + Pantothenate (R02473, EC 6.3.2.1). Catalysed by pantoate--beta-alanine ligase: panC (pAMV3p0310).

C10-C20 isoprenoid biosynthesis, bacteria (module M00364, partly present)
1. Dimethylallyl diphosphate + Isopentenyl diphosphate <=> Geranyl diphosphate. Dimethylallyl diphosphate + Isopentenyl diphosphate <=> Diphosphate + Geranyl diphosphate (R01658, EC 2.5.1.1). Catalysed by farnesyl diphosphate synthase: JCM7685_2786.
2. Geranyl diphosphate + Isopentenyl diphosphate <=> trans,trans-Farnesyl diphosphate. Geranyl diphosphate + Isopentenyl diphosphate <=> Diphosphate + trans,trans-Farnesyl diphosphate (R02003, EC 2.5.1.10). Catalysed by farnesyl diphosphate synthase: JCM7685_2786.
3. trans,trans-Farnesyl diphosphate + Isopentenyl diphosphate <=> Geranylgeranyl diphosphate. Reaction R02061. No gene is listed for this step.

Further reactions
  Geranylgeranyl diphosphate <=> Prephytoene diphosphate. 2 Geranylgeranyl diphosphate <=> Diphosphate + Prephytoene diphosphate (R02065, EC 2.5.1.32). Catalysed by 15-cis-phytoene synthase: JCM7685_1857.
  Prephytoene diphosphate <=> 15-cis-Phytoene. Prephytoene diphosphate <=> Diphosphate + 15-cis-Phytoene (R04218, EC 2.5.1.32). Catalysed by 15-cis-phytoene synthase: JCM7685_1857.
  Acetyl-CoA <=> Acetoacetyl-CoA. 2 Acetyl-CoA <=> CoA + Acetoacetyl-CoA (R00238, EC 2.3.1.9). Catalysed by acetyl-CoA C-acetyltransferase: JCM7685_0786, JCM7685_1051, JCM7685_2399, bktB (JCM7685_2904), pAMV3p0029, atoB (pAMV3p0648).
  trans-Anhydromevalonate 5-phosphate <=> Isopentenyl phosphate. trans-Anhydromevalonate 5-phosphate <=> Isopentenyl phosphate + CO2 (R12895, EC 4.1.1.126). Catalysed by flavin prenyltransferase: pAMV3p0137, pAMV3p0230.
  Chorismate <=> Isochorismate (R01717, EC 5.4.4.2). Catalysed by isochorismate synthase: menF (JCM7685_2845).
  (1R,6R)-6-Hydroxy-2-succinylcyclohexa-2,4-diene-1-carboxylate <=> 2-Succinylbenzoate. 2-Succinylbenzoate + H2O <=> (1R,6R)-6-Hydroxy-2-succinylcyclohexa-2,4-diene-1-carboxylate (R04031, EC 4.2.1.113). Catalysed by o-succinylbenzoate synthase: JCM7685_0950.
  Demethylmenaquinol <=> Menaquinol. Demethylmenaquinol + S-Adenosyl-L-methionine <=> Menaquinol + S-Adenosyl-L-homocysteine (R09736, EC 2.1.1.163). Catalysed by demethylmenaquinone methyltransferase / 2-methoxy-6-polyprenyl-1,4-benzoquinol methylase: ubiE.
  2-Polyprenyl-6-methoxyphenol <=> 2-Methoxy-6-all-trans-polyprenyl-1,4-benzoquinol. 2-Polyprenyl-6-methoxyphenol + Oxygen <=> 2-Methoxy-6-all-trans-polyprenyl-1,4-benzoquinol + H2O (R12658, EC 1.14.13.-). Catalysed by 2-octaprenyl-6-methoxyphenol hydroxylase: JCM7685_1732, ubiH (JCM7685_2911).
  D-Fructose 6-phosphate <=> D-Mannose 6-phosphate. D-Mannose 6-phosphate <=> D-Fructose 6-phosphate (R00772, EC 5.3.1.8). Catalysed by mannose-1-phosphate guanylyltransferase / mannose-6-phosphate isomerase: JCM7685_1838.
  D-Mannose 6-phosphate <=> D-Mannose 1-phosphate (R01818, EC 5.4.2.8). Catalysed by phosphomannomutase: JCM7685_2614.
  D-Mannose 1-phosphate <=> GDP-mannose. GTP + D-Mannose 1-phosphate <=> Diphosphate + GDP-mannose (R00885, EC 2.7.7.13). Catalysed by mannose-1-phosphate guanylyltransferase / mannose-6-phosphate isomerase: JCM7685_1838.
  Glycine <=> 5-Aminolevulinate. Succinyl-CoA + Glycine <=> 5-Aminolevulinate + CoA + CO2 (R00830, EC 2.3.1.37). Catalysed by 5-aminolevulinate synthase: JCM7685_1352.
  Uroporphyrinogen III <=> Precorrin 2. 2 S-Adenosyl-L-methionine + Uroporphyrinogen III <=> 2 S-Adenosyl-L-homocysteine + Precorrin 2 (R03194, EC 2.1.1.107). Catalysed by uroporphyrin-III C-methyltransferase: JCM7685_0414, nirE (pAMV3p0222).
  Anthraniloyl-CoA <=> 2-Methylquinolin-4-ol. Anthraniloyl-CoA + 2 Malonyl-CoA <=> 2-Methylquinolin-4-ol + 3 CO2 + 3 CoA (R12049, EC 2.3.1.-). Catalysed by acyl carrier protein: JCM7685_1324, JCM7685_1637.
  Indoleglycerol phosphate <=> Indole. Indoleglycerol phosphate <=> Indole + D-Glyceraldehyde 3-phosphate (R02340, EC 4.2.1.20). Catalysed by tryptophan synthase alpha chain: trpA; tryptophan synthase beta chain: trpB.
  L-Methionine <=> S-Adenosyl-L-methionine. Orthophosphate + Diphosphate + S-Adenosyl-L-methionine <=> ATP + L-Methionine + H2O (R00177, EC 2.5.1.6). Catalysed by S-adenosylmethionine synthetase: metK (JCM7685_2067).
  L-Arogenate <=> L-Tyrosine. L-Arogenate + NAD+ <=> L-Tyrosine + CO2 + NADH + H+ (R00732, EC 1.3.1.43). Catalysed by cyclohexadieny/prephenate dehydrogenase: JCM7685_1774.
  Siroheme <=> 12,18-Didecarboxysiroheme. Siroheme <=> 12,18-Didecarboxysiroheme + 2 CO2 (R12000, EC 4.1.1.111). Catalysed by siroheme decarboxylase: nirH (pAMV3p0217), nirG (pAMV3p0218), nirD (pAMV3p0219), protein.
  L-Arogenate <=> L-Phenylalanine. L-Arogenate <=> L-Phenylalanine + H2O + CO2 (R00691, EC 4.2.1.51). Catalysed by prephenate dehydratase: JCM7685_2223.
  3-Dehydroshikimate <=> 3,4-Dihydroxybenzoate. 3-Dehydroshikimate <=> 3,4-Dihydroxybenzoate + H2O (R01627, EC 4.2.1.118). Catalysed by 3-dehydroshikimate dehydratase: pAMV3p0386.
  L-Glutamate + L-Cysteine => gamma-L-Glutamyl-L-cysteine. ATP + L-Glutamate + L-Cysteine <=> ADP + Orthophosphate + gamma-L-Glutamyl-L-cysteine (R00894, EC 6.3.2.2). Catalysed by glutamate---cysteine ligase: JCM7685_1077.
